One subsystem of SRR9220107.asm1 (Gibbons-Lab/2021_microbiome_course_data), a genome-scale metabolic model of an organism or community that the file does not name: 3 reactions and 2 genes.
The model file names no subsystems; reactions are grouped by the subsystem or pathway that their identifiers have in BiGG, VMH, KEGG or MetaCyc, so a group may be only a fragment of its pathway.

1. Inorganic diphosphatase
   H2O + Diphosphate → 2 Phosphate + H+  (cytosol)
   Genes: k141_205_25

2. Polyphosphate utilization  GDP dependent
   47 GDP + Polyphosphate 50 → 47 GTP + Inorganic triphosphate  (cytosol)
   Genes: k141_118_44

3. Polyphosphate kinase  PolyP synthesis
   47 ATP + Inorganic triphosphate ⇌ 47 ADP + Polyphosphate 50  (cytosol)
   Genes: k141_118_44

Subsystem: Inorganic polyphosphates metabolism